Pathway: Methane metabolism - Klebsiella pneumoniae 32192
KEGG pathway kpne00680
Organism: Klebsiella pneumoniae 32192 (Prokaryotes > Bacteria > Enterobacteria > Klebsiella)
Projected from a reference pathway through KEGG orthologs, so not all of it need apply to this organism.
Class: Metabolism > Energy metabolism

Serine biosynthesis, glycerate-3P => serine (module M00020, complete in this genome)
(1) 3-Phospho-D-glycerate => 3-Phosphonooxypyruvate. 3-Phospho-D-glycerate + NAD+ <=> 3-Phosphonooxypyruvate + NADH + H+ (R01513, EC 1.1.1.95). Catalysed by D-3-phosphoglycerate dehydrogenase / 2-oxoglutarate reductase: KU54_021525, KU54_004360, KU54_019095.
(2) 3-Phosphonooxypyruvate => O-Phospho-L-serine. O-Phospho-L-serine + 2-Oxoglutarate <=> 3-Phosphonooxypyruvate + L-Glutamate (R04173, EC 2.6.1.52). Catalysed by phosphoserine aminotransferase: KU54_017310.
(3) O-Phospho-L-serine => L-Serine. O-Phospho-L-serine + H2O <=> L-Serine + Orthophosphate (R00582, EC 3.1.3.3). Catalysed by phosphoserine phosphatase: serB (KU54_023005).

Formaldehyde assimilation, serine pathway (module M00346, partly present)
(1) Glycine => L-Serine. 5,10-Methylenetetrahydrofolate + Glycine + H2O <=> Tetrahydrofolate + L-Serine (R00945, EC 2.1.2.1). Catalysed by glycine hydroxymethyltransferase: KU54_006660.
(2) L-Serine => Hydroxypyruvate. Reaction R00588. No gene is listed for this step.
(3) Hydroxypyruvate => D-Glycerate. Reaction R01388. No gene is listed for this step.
(4) D-Glycerate => 2-Phospho-D-glycerate. D-Glycerate + ATP <=> 2-Phospho-D-glycerate + ADP (R08572, EC 2.7.1.165). Catalysed by glycerate 2-kinase: KU54_015405.
(5) 2-Phospho-D-glycerate <=> Phosphoenolpyruvate. 2-Phospho-D-glycerate <=> Phosphoenolpyruvate + H2O (R00658, EC 4.2.1.11). Catalysed by enolase 1/2/3: eno (KU54_005460).
(6) Phosphoenolpyruvate => Oxaloacetate. Orthophosphate + Oxaloacetate <=> H2O + Phosphoenolpyruvate + CO2 (R00345, EC 4.1.1.31). Catalysed by phosphoenolpyruvate carboxylase: KU54_026285.
(7) Oxaloacetate => (S)-Malate. (S)-Malate + NAD+ <=> Oxaloacetate + NADH + H+ (R00342, EC 1.1.1.37). Catalysed by malate dehydrogenase: KU54_002535.
(8) (S)-Malate => L-Malyl-CoA. Reaction R01256. No gene is listed for this step.
(9) L-Malyl-CoA => Glyoxylate. Reaction R00473. No gene is listed for this step.
(10) Glyoxylate => Glycine. Reaction R00588. No gene is listed for this step.

Formaldehyde assimilation, xylulose monophosphate pathway (module M00344, partly present)
(1) Formaldehyde => Glycerone. Reaction R01440. No gene is listed for this step.
(2) Glycerone => Glycerone phosphate. Reaction R01011. No gene is listed for this step.
(3) Glycerone phosphate <=> D-Fructose 1,6-bisphosphate. D-Fructose 1,6-bisphosphate <=> Glycerone phosphate + D-Glyceraldehyde 3-phosphate (R01068, EC 4.1.2.13). Catalysed by fructose-bisphosphate aldolase, class II: KU54_004320, KU54_026540, KU54_021030; fructose-bisphosphate aldolase, class I: KU54_008350.
(4) D-Fructose 1,6-bisphosphate => D-Fructose 6-phosphate. D-Fructose 1,6-bisphosphate + H2O <=> D-Fructose 6-phosphate + Orthophosphate (R00762, EC 3.1.3.11). Catalysed by fructose-1,6-bisphosphatase II: KU54_000560; fructose-1,6-bisphosphatase I: KU54_024185.

Further reactions
- Acetate <=> Acetyl phosphate. ATP + Acetate <=> ADP + Acetyl phosphate (R00315, EC 2.7.2.1). Catalysed by acetate kinase: KU54_007635.
- Acetyl phosphate <=> Acetyl-CoA. Acetyl-CoA + Orthophosphate <=> CoA + Acetyl phosphate (R00230, EC 2.3.1.8). Catalysed by phosphate acetyltransferase: KU54_007630.
- Acetate <=> Acetyl-CoA. ATP + Acetate + CoA <=> AMP + Diphosphate + Acetyl-CoA (R00235, EC 6.2.1.1). Catalysed by acetyl-CoA synthetase: KU54_024990.
- (2R)-3-Sulfolactate => 3-Sulfopyruvate. (2R)-3-Sulfolactate + NAD+ <=> 3-Sulfopyruvate + NADH + H+ (R07136, EC 1.1.1.37). Catalysed by malate dehydrogenase: KU54_002535.
- D-Fructose 6-phosphate => D-Fructose 1,6-bisphosphate. ATP + D-Fructose 6-phosphate <=> ADP + D-Fructose 1,6-bisphosphate (R00756, EC 2.7.1.11). Catalysed by 6-phosphofructokinase 1: KU54_026400, KU54_026555; 6-phosphofructokinase 2: KU54_010475.
- L-Serine => 5,10-Methylenetetrahydromethanopterin. L-Serine + 5,6,7,8-Tetrahydromethanopterin <=> 5,10-Methylenetetrahydromethanopterin + Glycine + H2O (R09099, EC 2.1.2.1). Catalysed by glycine hydroxymethyltransferase: KU54_006660.
- 2-Phospho-D-glycerate <=> 3-Phospho-D-glycerate (R01518, EC 5.4.2.11, 5.4.2.12). Catalysed by 2,3-bisphosphoglycerate-dependent phosphoglycerate mutase: gpmA (KU54_018440); 2,3-bisphosphoglycerate-independent phosphoglycerate mutase: KU54_000790; 2,3-bisphosphoglycerate-dependent phosphoglycerate mutase: KU54_022970.
- Formate => CO2. Formate + NAD+ <=> H+ + CO2 + NADH (R00519, EC 1.17.1.9). Catalysed by formate dehydrogenase major subunit: KU54_026570, KU54_026575; formate dehydrogenase iron-sulfur subunit: KU54_026580; formate dehydrogenase subunit gamma: KU54_026585.
- CO2 => Formate. CO2 + Hydrogen <=> Formate (R12754, EC 1.17.98.5). Catalysed by formate dehydrogenase (hydrogenase) / hydrogen-dependent carbon dioxide reductase: KU54_024970, KU54_024965, KU54_010980.
- Pyruvate => Phosphoenolpyruvate. ATP + Pyruvate + H2O <=> AMP + Phosphoenolpyruvate + Orthophosphate (R00199, EC 2.7.9.2). Catalysed by pyruvate, water dikinase: KU54_010595.
- S-(Hydroxymethyl)glutathione => S-Formylglutathione. S-(Hydroxymethyl)glutathione + NAD+ <=> S-Formylglutathione + NADH + H+ (R06983, EC 1.1.1.284). Catalysed by S-(hydroxymethyl)glutathione dehydrogenase / alcohol dehydrogenase: KU54_011680.
- S-Formylglutathione => Formate. S-Formylglutathione + H2O <=> Formate + Glutathione (R00527, EC 3.1.2.12). Catalysed by S-formylglutathione hydrolase: KU54_008130.

Other genes on the map
- KU54_003260: dihydroxyacetone kinase

Modules complete in this genome
- Serine biosynthesis, glycerate-3P => serine (M00020)
